Glycine, serine and threonine metabolism in Legionella pneumophila 2300/99 Alcoy
Subsystem of 423212.4 (emmamglass/PATHGENN), a genome-scale metabolic model of Legionella pneumophila 2300/99 Alcoy. It holds 28 reactions and 31 genes.
The model file names no subsystems; reactions are grouped by the subsystem or pathway that their identifiers have in BiGG, VMH, KEGG or MetaCyc, so a group may be only a fragment of its pathway.
Identifiers like lpm:LP6_2208 are KEGG genes, often of other species, which seem to stand in for this genome's matching genes.

1. L-Serine Ammonia-Lyase (rxn32961_c), EC 4.2.1.13, 4.3.1.17, 4.3.1.19
   L-Serine => NH3 + Pyruvate  (cytosol)
   Genes: lpm:LP6_2208

2. R09800 (rxn16641_c), EC 3.5.4.44
   H2O + Ectoine <=> (2S)-2-acetamido-4-aminobutanoate  (cytosol)
   Genes: hgi:ABY42_16910 or rel:REMIM1_PC00109

3. N2-acetyl-L-2,4-diaminobutanoate amidohydrolase (rxn16642_c), EC 3.5.1.-, 3.5.1.125
   H2O + (2S)-2-acetamido-4-aminobutanoate <=> Acetate + L-2,4-Diaminobutyrate  (cytosol)
   Genes: daa:AKL17_0185

4. L-2,4-diaminobutyrate:2-oxoglutarate 4-aminotransferase (rxn04786_c), EC 2.6.1.-, 2.6.1.76
   L-Glutamate + L-Aspartate4-semialdehyde <=> L-2,4-Diaminobutyrate + 2-Oxoglutarate  (cytosol)
   Genes: mmob:F6R98_00885

5. rxn07840 (rxn07840_c), EC 1.14.11.-, 1.14.11.55
   2-Oxoglutarate + Ectoine + O2 => 5-Hydroxyectoine + CO2 + Succinate  (cytosol)
   Genes: gai:IMCC3135_09590 or cate:C2869_05370

6. 3Php Transaminase (rxn20630_c), EC 2.6.1.52
   phosphoserine + 2-Oxoglutarate <=> 3-Phosphonooxypyruvate + L-Glutamate  (cytosol)
   Genes: lpa:lpa_02081

7. ATP:L-homoserine O-phosphotransferase (rxn38153_c), EC 2.7.1.39
   L-Homoserine + ATP => O-Phospho-L-homoserine + ADP + H+  (cytosol)
   Genes: hsw:Hsw_PA0101

8. O-Phospho-L-homoserine phospho-lyase (adding water) (rxn31088_c), EC 4.2.3.1, 4.2.99.2
   H2O + O-Phospho-L-homoserine => L-Threonine + Phosphate  (cytosol)
   Genes: lpa:lpa_02372

9. L-Threonine:NAD+ oxidoreductase (rxn33043_c), EC 1.1.1.103
   NAD + L-Threonine <=> NADH + H+ + L-2-Amino-acetoacetate  (cytosol)
   Genes: lpu:LPE509_02510

10. Acetyl-Coa:Glycine C-Acetyltransferase (rxn35211_c), EC 2.3.1.29
   Acetyl-CoA + Glycine <=> L-2-Amino-acetoacetate + CoA  (cytosol)
   Genes: lpu:LPE509_02511

11. L-Threonine Ammonia-Lyase (2-Oxobutanoate-Forming) (rxn00737_c), EC 4.3.1.19
   L-Threonine => NH3 + 2-Oxobutyrate  (cytosol)

12. Cdp-Diacylglycerol:L-Serine 3-Phosphatidyltransferase (rxn06044_c), EC 2.7.8.8
   L-Serine + CDP-diacylglycerol <=> ps_BS + CMP + H+  (cytosol)
   Genes: lph:LPV_0576

13. D-Serine Ammonia-Lyase (rxn32727_c), EC 4.3.1.18
   D-Serine => NH3 + Pyruvate  (cytosol)
   Genes: pts:CUJ90_02050

14. Aspartate Kinase (rxn27724_c), EC 2.7.2.4
   ATP + L-Aspartate <=> ADP + 4-Phospho-L-aspartate  (cytosol)
   Genes: lpn:lpg1811

15. Aspartate-Semialdehyde Dehydrogenase (rxn33374_c), EC 1.2.1.11
   4-Phospho-L-aspartate + NADPH + H+ <=> L-Aspartate4-semialdehyde + NADP + Phosphate  (cytosol)
   Genes: kci:CKCE_0405 or lpn:lpg2302

16. D-Glycerate Dehydrogenase (rxn38885_c), EC 1.1.1.79, 1.1.1.81
   NADP + Glycerate <=> Hydroxypyruvate + NADPH + H+  (cytosol)
   Genes: lpp:lpp2733

17. D-Glycerate Dehydrogenase (rxn27943_c), EC 1.1.1.26, 1.1.1.29, 1.1.1.81
   NAD + Glycerate <=> NADH + H+ + Hydroxypyruvate  (cytosol)
   Genes: lpp:lpp2733

18. Tryptophan Synthase (rxn33994_c), EC 4.2.1.20
   L-Serine + Indoleglycerol phosphate <=> H2O + L-Tryptophan + Glyceraldehyde3-phosphate  (cytosol)
   Genes: lpc:LPC_0729 or lpc:LPC_0730

19. Creatine amidinohydrolase (rxn01142_c), EC 3.5.3.3
   Creatine + H2O => Urea + Sarcosine  (cytosol)
   Genes: djj:COP05_06865

20. SARCOX-RXN (rxn31075_c), EC 1.5.3.1
   H2O + O2 + Sarcosine => H2O2 + Glycine + Formaldehyde  (cytosol)
   Genes: sti:Sthe_0170

21. Glycine-Cleavage Complex (Lipoylprotein), Mitochondrial (rxn30384_c), EC 1.4.4.2
   Glycine + H+ + Lipoylprotein <=> CO2 + S-Aminomethyldihydrolipoylprotein  (cytosol)
   Genes: lpc:LPC_0136 or lpc:LPC_0134

22. S-Aminomethyldihydrolipoylprotein:(6S)-Tetrahydrofolate Aminomethyltransferase (Ammonia-Forming) (rxn06600_c), EC 2.1.2.10
   S-Aminomethyldihydrolipoylprotein + Tetrahydrofolate <=> NH3 + 5-10-Methylenetetrahydrofolate + Dihydrolipolprotein  (cytosol)
   Genes: lph:LPV_0133

23. 5,10-Methylenetetrahydrofolate:glycine hydroxymethyltransferase (rxn38130_c), EC 2.1.2.1
   L-Serine + Tetrahydrofolate <=> H2O + Glycine + 5-10-Methylenetetrahydrofolate  (cytosol)
   Genes: lph:LPV_0849

24. dihydrolipoylprotein:NAD+ oxidoreductase (rxn30386_c), EC 1.8.1.4
   Dihydrolipolprotein + NAD <=> Lipoylprotein + NADH + H+  (cytosol)
   Genes: crs:FQB35_02735 or lph:LPV_1634

25. choline,reduced-ferredoxin:oxygen oxidoreductase (rxn32749_c), EC 1.14.15.7
   O2 + 2 H+ + Choline + 2 Reducedferredoxin <=> 2 H2O + Betaine aldehyde + 2 Oxidizedferredoxin  (cytosol)
   Genes: lpc:LPC_1683

26. Betaine-Aldehyde Dehydrogenase (rxn27728_c), EC 1.2.1.8
   Betaine aldehyde + H2O + NAD <=> BET + NADH + 2 H+  (cytosol)
   Genes: lpc:LPC_0314

27. P-Cumic Alcohol:Nadp+ Oxidoreductase (rxn33145_c), EC 1.2.1.8
   H2O + NADP + Betaine aldehyde <=> NADPH + 2 H+ + BET  (cytosol)
   Genes: lpc:LPC_0314

28. Aminoacetone:Oxygen Oxidoreductase(Deaminating) (rxn33386_c), EC 1.4.3.21, 1.4.3.4
   Aminoacetone + H2O + O2 => NH3 + H2O2 + 2-Oxopropanal  (cytosol)
   Genes: lpc:LPC_3213